One subsystem of results_no_weight_file (opencobra/cobratoolbox), a genome-scale metabolic model of Escherichia coli str. K-12 substr. MG1655: 210 reactions.
The model file names no subsystems; reactions are grouped by the subsystem or pathway that their identifiers have in BiGG, VMH, KEGG or MetaCyc, so a group may be only a fragment of its pathway.

- CoA + NADP+ + p-Coumaraldehyde <-> H+ + NADPH + P coumaroyl CoA C30H38N7O18P3S1 in the cytosol. 4-Hydroxycinnamyl aldehyde:NADP+ oxidoreductase (CoA-cinnamoylating), no gene assigned.
- skm + P coumaroyl CoA C30H38N7O18P3S1 <-> CoA + 4-Coumaroylshikimate in the cytosol. 4-Coumaroyl-CoA:shikimate O-(hydroxycinnamoyl)transferase, no gene assigned.
- H+ + NADPH + O2 + 4-Coumaroylshikimate <-> H2O + NADP+ + 5-O-Caffeoylshikimic acid in the cytosol. trans-5-O-(4-coumaroyl)-D-shikimate,NADPH:oxygen oxidoreductase, no gene assigned.
- CoA + 5-O-Caffeoylshikimic acid <-> skm + Caffeoyl-CoA in the cytosol. 5-O-caffeoylshikimic acid:shikimate hydroxycinnamoyltransferase, no gene assigned.
- CoA + NADP+ + Caffeyl aldehyde <-> H+ + NADPH + Caffeoyl-CoA in the cytosol. 3,4-Dihydroxyphenylacetaldehyde:NADP+ oxidoreductase, no gene assigned.
- ATP C10H12N5O13P3 + CoA + Caffeate <-> AMP C10H12N5O7P + Diphosphate + Caffeoyl-CoA in the cytosol. 3,4-Dihydroxy-trans-cinnamate:CoA ligase (AMP-forming), no gene assigned.
- quin + Caffeoyl-CoA <-> CoA + Chlorogenate in the cytosol. Caffeoyl-CoA:quinate O-(hydroxycinnamoyl)transferase, no gene assigned.
- H+ + NADPH + O2 + p-Coumaroyl quinic acid <-> H2O + NADP+ + Chlorogenate in the cytosol. trans-5-O-(4-coumaroyl)-D-quinate,NADPH:oxygen oxidoreductase, no gene assigned.
- P coumaroyl CoA C30H38N7O18P3S1 + quin <-> CoA + p-Coumaroyl quinic acid in the cytosol. p-coumaroyl-CoA:quinate hydroxycinnamoyltransferase, no gene assigned.
- H+ + NADPH + O2 + Cinnamoyl-CoA <-> H2O + NADP+ + P coumaroyl CoA C30H38N7O18P3S1 in the cytosol. trans-cinnamate,NADPH:oxygen oxidoreductase (4-hydroxylating), no gene assigned.
- spmd + 3 P coumaroyl CoA C30H38N7O18P3S1 <-> 3 CoA + N1,N5,N10-Tricoumaroyl spermidine in the cytosol. R08983, no gene assigned.
- N1,N5,N10-Tricoumaroyl spermidine <-> N1,N5,N10-Tricaffeoyl spermidine in the cytosol. R08984, no gene assigned.
- N1,N5,N10-Tricaffeoyl spermidine <-> N1,N5,N10-Triferuloyl spermidine in the cytosol. R08985, no gene assigned.
- N1,N5,N10-Triferuloyl spermidine <-> N1,N5,N10-Tri-(hydroxyferuloyl)-spermidine in the cytosol. R08986, no gene assigned.
- amet + N1,N5,N10-Tri-(hydroxyferuloyl)-spermidine <-> S-Adenosyl-L-homocysteine + N1,N5-Tri-di(hydroxyferuloyl)-N10-sinapoyl-spermidine in the cytosol. R08987, no gene assigned.
- amet + 5-Hydroxyferulate <-> S-Adenosyl-L-homocysteine + Sinapate in the cytosol. S-Adenosyl-L-methionine:3,4-dihydroxy-trans-cinnamate, no gene assigned.
- ATP C10H12N5O13P3 + CoA + Sinapate <-> AMP C10H12N5O7P + Diphosphate + Sinapoyl-CoA in the cytosol. Sinapate:CoA ligase (AMP-forming), no gene assigned.
- CoA + NADP+ + Sinapaldehyde <-> H+ + NADPH + Sinapoyl-CoA in the cytosol. 2-Aminomuconate aminohydrolase, no gene assigned.
- amet + 5-Hydroxyferuloyl-CoA <-> S-Adenosyl-L-homocysteine + Sinapoyl-CoA in the cytosol. S-adenosyl-L-methionine:caffeoyl-CoA 3-O-methyltransferase, no gene assigned.
- amet + Caffeate <-> S-Adenosyl-L-homocysteine + Ferulate in the cytosol. S-Adenosyl-L-methionine:3,4-dihydroxy-trans-cinnamate, no gene assigned.
- ATP C10H12N5O13P3 + CoA + Ferulate <-> AMP C10H12N5O7P + Diphosphate + Feruloyl-CoA in the cytosol. Ferulate:CoA ligase (AMP-forming), no gene assigned.
- CoA + NADP+ + Ferulaldehyde <-> H+ + NADPH + Feruloyl-CoA in the cytosol. Coniferyl aldehyde:NADP+ oxidoreductase (CoA-cinnamoylating), no gene assigned.
- Feruloyl-CoA <-> 5-Hydroxyferuloyl-CoA in the cytosol. rxn04438, no gene assigned.
- H+ + NADPH + 5-Hydroxyferuloyl-CoA <-> CoA + NADP+ + 5-Hydroxyconiferaldehyde in the cytosol. cinnamaldehyde:NADP+ oxidoreductase (CoA-cinnamoylating), no gene assigned.
- H+ + NADPH + 5-Hydroxyconiferaldehyde <-> NADP+ + 5-Hydroxyconiferyl alcohol in the cytosol. cinnamyl-alcohol:NADP+ oxidoreductase, no gene assigned.
- H+ + NADPH + O2 + Coniferol <-> H2O + NADP+ + 5-Hydroxyconiferyl alcohol in the cytosol. rxn04427, no gene assigned.
- amet + 5-Hydroxyconiferyl alcohol <-> S-Adenosyl-L-homocysteine + Sinapyl alcohol in the cytosol. S-adenosyl-L-methionine:3,4-dihydroxy-trans-cinnamate, no gene assigned.
- H2O + Syringin <-> D-Glucose + Sinapyl alcohol in the cytosol. Syringin beta-D-glucosidase, no gene assigned.
- H2O + Coniferin <-> D-Glucose + Coniferol in the cytosol. Coniferin beta-D-glucosidase, no gene assigned.
- D-Glucose + Sinapine <-> 1-O-Sinapoyl-beta-D-glucose + chol in the cytosol. 1-O-(4-Hydroxy-3,5-dimethoxycinnamoyl)-beta-D-glucose:choline, no gene assigned.
- udpg + Sinapate <-> UDP C9H11N2O12P2 + 1-O-Sinapoyl-beta-D-glucose in the cytosol. UDPglucose:sinapate D-glucosyltransferase, no gene assigned.
- mal-L + 1-O-Sinapoyl-beta-D-glucose <-> D-Glucose + Sinapoyl malate in the cytosol. 1-O-Sinapoyl-beta-D-glucose:(S)-malate O-sinapoyltransferase, no gene assigned.
- H2O + p-Coumaryl alcohol 4-O-glucoside <-> D-Glucose + p-Coumaryl alcohol in the cytosol. 4-Hydroxycinnamyl alcohol 4-D-glucoside beta-D-glucosidase, no gene assigned.
- H2O + Cis-beta-D-Glucosyl-2-hydroxycinnamate <-> D-Glucose + Cis-2-Hydroxy cinnamate in the cytosol. beta-D-Glucosyl-2-coumarinate glucohydrolase, no gene assigned.
- Cis-2-Hydroxy cinnamate <-> H2O + Coumarin; 2H-1-Benzopyran-2-one in the cytosol. rxn03403, no gene assigned.
- udpg + p-Coumaryl alcohol <-> UDP C9H11N2O12P2 + p-Coumaryl alcohol 4-O-glucoside in the cytosol. UDPglucose:coniferyl-alcohol 4'-beta-D-glucosyltransferase, no gene assigned.
- udpg + Coniferol <-> UDP C9H11N2O12P2 + Coniferin in the cytosol. UDPglucose:coniferyl-alcohol 4'-beta-D-glucosyltransferase, no gene assigned.
- udpg + Scopoletin <-> UDP C9H11N2O12P2 + Scopolin in the cytosol. UDPglucose:scopoletin O-beta-D-glucosyltransferase, no gene assigned.
- udpg + Sinapyl alcohol <-> UDP C9H11N2O12P2 + Syringin in the cytosol. UDPglucose:coniferyl-alcohol 4'-beta-D-glucosyltransferase, no gene assigned.
- udpg + trans-2-Hydroxycinnamate <-> UDP C9H11N2O12P2 + beta-D-Glucosyl-2-coumarate in the cytosol. UDPglucose:trans-2-hydroxycinnamate O-beta-D-glucosyltransferase, no gene assigned.
- beta-D-Glucosyl-2-coumarate <-> Cis-beta-D-Glucosyl-2-hydroxycinnamate in the cytosol. rxn03203, no gene assigned.
- p-Coumaryl alcohol <-> p-Hydroxyphenyl lignin in the cytosol. Donor:hydrogen-peroxide oxidoreductase, no gene assigned.
- p-Coumaryl alcohol <-> Caffeyl alcohol in the cytosol. rxn04434, no gene assigned.
- H+ + NADPH + Caffeyl aldehyde <-> NADP+ + Caffeyl alcohol in the cytosol. cinnamyl-alcohol:NADP+ oxidoreductase, no gene assigned.
- amet + Caffeyl alcohol <-> S-Adenosyl-L-homocysteine + Coniferol in the cytosol. S-adenosyl-L-methionine:3,4-dihydroxy-trans-cinnamate, no gene assigned.
- NADP+ + Coniferol <-> H+ + NADPH + Ferulaldehyde in the cytosol. coniferyl alcohol:NADP+ oxidoreductase, no gene assigned.
- H2O + NAD+ + Ferulaldehyde <-> H+ + NADH + Ferulate in the cytosol. Coniferyl aldehyde:NAD oxidoreductase, no gene assigned.
- Ferulate <-> Scopoletin in the cytosol. rxn02556, no gene assigned.
- H2O + NADP+ + Ferulaldehyde <-> H+ + NADPH + Ferulate in the cytosol. Coniferyl aldehyde:NADP oxidoreductase, no gene assigned.
- H+ + NADPH + O2 + Ferulate <-> H2O + NADP+ + 5-Hydroxyferulate in the cytosol. rxn02554, no gene assigned.
- ATP C10H12N5O13P3 + CoA + 5-Hydroxyferulate <-> AMP C10H12N5O7P + Diphosphate + 5-Hydroxyferuloyl-CoA in the cytosol. 4-coumarate:CoA ligase (AMP-forming), no gene assigned.
- H+ + NADPH + O2 + Ferulaldehyde <-> H2O + NADP+ + 5-Hydroxyconiferaldehyde in the cytosol. rxn04426, no gene assigned.
- amet + 5-Hydroxyconiferaldehyde <-> S-Adenosyl-L-homocysteine + Sinapaldehyde in the cytosol. S-adenosyl-L-methionine:3,4-dihydroxy-trans-cinnamate, no gene assigned.
- NADP+ + Sinapyl alcohol <-> H+ + NADPH + Sinapaldehyde in the cytosol. Sinapyl alcohol:NADP+ oxidoreductase, no gene assigned.
- H2O + NAD+ + Sinapaldehyde <-> H+ + NADH + Sinapate in the cytosol. sinapoyl aldehyde:NAD oxidoreductase, no gene assigned.
- H2O + Sinapine <-> chol + Sinapate in the cytosol. Sinapoylcholine sinapohydrolase, no gene assigned.
- H2O + NADP+ + Sinapaldehyde <-> H+ + NADPH + Sinapate in the cytosol. sinapoyl aldehyde:NADP oxidoreductase, no gene assigned.
- amet + Caffeyl aldehyde <-> S-Adenosyl-L-homocysteine + Ferulaldehyde in the cytosol. caffeic aldehyde:3,4-dihydroxy-trans-cinnamate 3-O-methyltransferase, no gene assigned.
- amet + Isoeugenol <-> S-Adenosyl-L-homocysteine + Isomethyleugenol in the cytosol. S-adenosyl-L-methionine:isoeugenol O-methyltransferase, no gene assigned.
- Coniferol <-> Guaiacyl lignin in the cytosol. Donor:hydrogen-peroxide oxidoreductase, no gene assigned.
- H+ + NADPH + p-Coumaraldehyde <-> NADP+ + p-Coumaryl alcohol in the cytosol. 4-Coumaryl alcohol:NADP+ oxidoreductase, no gene assigned.
- Sinapyl alcohol <-> Syringyl lignin in the cytosol. Donor:hydrogen-peroxide oxidoreductase, no gene assigned.
- 5-Hydroxyconiferyl alcohol <-> 5-Hydroxy-guaiacyl lignin in the cytosol. donor:hydrogen-peroxide oxidoreductase, no gene assigned.
- ATP C10H12N5O13P3 + CoA + Trans-Cinnamate <-> AMP C10H12N5O7P + Diphosphate + Cinnamoyl-CoA in the cytosol. trans-Cinnamate:CoA ligase (AMP-forming), no gene assigned.
- CoA + NADP+ + Cinnamaldehyde <-> H+ + NADPH + Cinnamoyl-CoA in the cytosol. cinnamaldehyde:NADP+ oxidoreductase (CoA-cinnamoylating), no gene assigned.
- 4-Coumarate <-> CO2 + 4-Vinylphenol in the cytosol. phenylacrylic acid decarboxylase, no gene assigned.
- p-Coumaraldehyde <-> Caffeyl aldehyde in the cytosol. rxn04433, no gene assigned.
- 4-Coumarate <-> Caffeate in the cytosol. p-coumarate 3-hydroxylase, no gene assigned.
- O2 + Caffeate <-> 3-(2-Carboxyethenyl)-cis,cis-muconate in the cytosol. 3,4-Dihydroxy-trans-cinnamate:oxygen 3,4-oxidoreductase, no gene assigned.
- Caffeate <-> CO2 + 3,4-Dihydroxystyrene in the cytosol. rxn02415, no gene assigned.
- CoA + NADP+ + p-Coumaraldehyde <-> H+ + NADPH + P coumaroyl CoA C30H38N7O18P3S1 in the extracellular space. 4-Hydroxycinnamyl aldehyde:NADP+ oxidoreductase (CoA-cinnamoylating), no gene assigned.
- skm + P coumaroyl CoA C30H38N7O18P3S1 <-> CoA + 4-Coumaroylshikimate in the extracellular space. 4-Coumaroyl-CoA:shikimate O-(hydroxycinnamoyl)transferase, no gene assigned.
- H+ + O2 + NADPH + 4-Coumaroylshikimate <-> H2O + NADP+ + 5-O-Caffeoylshikimic acid in the extracellular space. trans-5-O-(4-coumaroyl)-D-shikimate,NADPH:oxygen oxidoreductase, no gene assigned.
- CoA + 5-O-Caffeoylshikimic acid <-> skm + Caffeoyl-CoA in the extracellular space. 5-O-caffeoylshikimic acid:shikimate hydroxycinnamoyltransferase, no gene assigned.
- CoA + NADP+ + Caffeyl aldehyde <-> H+ + NADPH + Caffeoyl-CoA in the extracellular space. 3,4-Dihydroxyphenylacetaldehyde:NADP+ oxidoreductase, no gene assigned.
- ATP C10H12N5O13P3 + CoA + Caffeate <-> AMP C10H12N5O7P + Diphosphate + Caffeoyl-CoA in the extracellular space. 3,4-Dihydroxy-trans-cinnamate:CoA ligase (AMP-forming), no gene assigned.
- quin + Caffeoyl-CoA <-> CoA + Chlorogenate in the extracellular space. Caffeoyl-CoA:quinate O-(hydroxycinnamoyl)transferase, no gene assigned.
- H+ + O2 + NADPH + p-Coumaroyl quinic acid <-> H2O + NADP+ + Chlorogenate in the extracellular space. trans-5-O-(4-coumaroyl)-D-quinate,NADPH:oxygen oxidoreductase, no gene assigned.
- P coumaroyl CoA C30H38N7O18P3S1 + quin <-> CoA + p-Coumaroyl quinic acid in the extracellular space. p-coumaroyl-CoA:quinate hydroxycinnamoyltransferase, no gene assigned.
- H+ + O2 + NADPH + Cinnamoyl-CoA <-> H2O + NADP+ + P coumaroyl CoA C30H38N7O18P3S1 in the extracellular space. trans-cinnamate,NADPH:oxygen oxidoreductase (4-hydroxylating), no gene assigned.
- 3 P coumaroyl CoA C30H38N7O18P3S1 + spmd <-> 3 CoA + N1,N5,N10-Tricoumaroyl spermidine in the extracellular space. R08983, no gene assigned.
- N1,N5,N10-Tricoumaroyl spermidine <-> N1,N5,N10-Tricaffeoyl spermidine in the extracellular space. R08984, no gene assigned.
- N1,N5,N10-Tricaffeoyl spermidine <-> N1,N5,N10-Triferuloyl spermidine in the extracellular space. R08985, no gene assigned.
- N1,N5,N10-Triferuloyl spermidine <-> N1,N5,N10-Tri-(hydroxyferuloyl)-spermidine in the extracellular space. R08986, no gene assigned.
- amet + N1,N5,N10-Tri-(hydroxyferuloyl)-spermidine <-> S-Adenosyl-L-homocysteine + N1,N5-Tri-di(hydroxyferuloyl)-N10-sinapoyl-spermidine in the extracellular space. R08987, no gene assigned.
- amet + 5-Hydroxyferulate <-> S-Adenosyl-L-homocysteine + Sinapate in the extracellular space. S-Adenosyl-L-methionine:3,4-dihydroxy-trans-cinnamate, no gene assigned.
- ATP C10H12N5O13P3 + CoA + Sinapate <-> AMP C10H12N5O7P + Diphosphate + Sinapoyl-CoA in the extracellular space. Sinapate:CoA ligase (AMP-forming), no gene assigned.
- CoA + NADP+ + Sinapaldehyde <-> H+ + NADPH + Sinapoyl-CoA in the extracellular space. 2-Aminomuconate aminohydrolase, no gene assigned.
- amet + 5-Hydroxyferuloyl-CoA <-> S-Adenosyl-L-homocysteine + Sinapoyl-CoA in the extracellular space. S-adenosyl-L-methionine:caffeoyl-CoA 3-O-methyltransferase, no gene assigned.
- amet + Caffeate <-> S-Adenosyl-L-homocysteine + Ferulate in the extracellular space. S-Adenosyl-L-methionine:3,4-dihydroxy-trans-cinnamate, no gene assigned.
- ATP C10H12N5O13P3 + CoA + Ferulate <-> AMP C10H12N5O7P + Diphosphate + Feruloyl-CoA in the extracellular space. Ferulate:CoA ligase (AMP-forming), no gene assigned.
- CoA + NADP+ + Ferulaldehyde <-> H+ + NADPH + Feruloyl-CoA in the extracellular space. Coniferyl aldehyde:NADP+ oxidoreductase (CoA-cinnamoylating), no gene assigned.
- Feruloyl-CoA <-> 5-Hydroxyferuloyl-CoA in the extracellular space. rxn04438, no gene assigned.
- H+ + NADPH + 5-Hydroxyferuloyl-CoA <-> CoA + NADP+ + 5-Hydroxyconiferaldehyde in the extracellular space. cinnamaldehyde:NADP+ oxidoreductase (CoA-cinnamoylating), no gene assigned.
- H+ + NADPH + 5-Hydroxyconiferaldehyde <-> NADP+ + 5-Hydroxyconiferyl alcohol in the extracellular space. cinnamyl-alcohol:NADP+ oxidoreductase, no gene assigned.
- H+ + O2 + NADPH + Coniferol <-> H2O + NADP+ + 5-Hydroxyconiferyl alcohol in the extracellular space. rxn04427, no gene assigned.
- amet + 5-Hydroxyconiferyl alcohol <-> S-Adenosyl-L-homocysteine + Sinapyl alcohol in the extracellular space. S-adenosyl-L-methionine:3,4-dihydroxy-trans-cinnamate, no gene assigned.
- H2O + Syringin <-> D-Glucose + Sinapyl alcohol in the extracellular space. Syringin beta-D-glucosidase, no gene assigned.
- H2O + Coniferin <-> D-Glucose + Coniferol in the extracellular space. Coniferin beta-D-glucosidase, no gene assigned.
- D-Glucose + Sinapine <-> chol + 1-O-Sinapoyl-beta-D-glucose in the extracellular space. 1-O-(4-Hydroxy-3,5-dimethoxycinnamoyl)-beta-D-glucose:choline, no gene assigned.
- udpg + Sinapate <-> 1-O-Sinapoyl-beta-D-glucose + UDP C9H11N2O12P2 in the extracellular space. UDPglucose:sinapate D-glucosyltransferase, no gene assigned.
- mal-L + 1-O-Sinapoyl-beta-D-glucose <-> D-Glucose + Sinapoyl malate in the extracellular space. 1-O-Sinapoyl-beta-D-glucose:(S)-malate O-sinapoyltransferase, no gene assigned.
- H2O + p-Coumaryl alcohol 4-O-glucoside <-> D-Glucose + p-Coumaryl alcohol in the extracellular space. 4-Hydroxycinnamyl alcohol 4-D-glucoside beta-D-glucosidase, no gene assigned.
- H2O + Cis-beta-D-Glucosyl-2-hydroxycinnamate <-> D-Glucose + Cis-2-Hydroxy cinnamate in the extracellular space. beta-D-Glucosyl-2-coumarinate glucohydrolase, no gene assigned.
- Cis-2-Hydroxy cinnamate <-> H2O + Coumarin; 2H-1-Benzopyran-2-one in the extracellular space. rxn03403, no gene assigned.
- udpg + p-Coumaryl alcohol <-> UDP C9H11N2O12P2 + p-Coumaryl alcohol 4-O-glucoside in the extracellular space. UDPglucose:coniferyl-alcohol 4'-beta-D-glucosyltransferase, no gene assigned.
- udpg + Coniferol <-> UDP C9H11N2O12P2 + Coniferin in the extracellular space. UDPglucose:coniferyl-alcohol 4'-beta-D-glucosyltransferase, no gene assigned.
- udpg + Scopoletin <-> UDP C9H11N2O12P2 + Scopolin in the extracellular space. UDPglucose:scopoletin O-beta-D-glucosyltransferase, no gene assigned.
- udpg + Sinapyl alcohol <-> UDP C9H11N2O12P2 + Syringin in the extracellular space. UDPglucose:coniferyl-alcohol 4'-beta-D-glucosyltransferase, no gene assigned.
- udpg + trans-2-Hydroxycinnamate <-> UDP C9H11N2O12P2 + beta-D-Glucosyl-2-coumarate in the extracellular space. UDPglucose:trans-2-hydroxycinnamate O-beta-D-glucosyltransferase, no gene assigned.
- beta-D-Glucosyl-2-coumarate <-> Cis-beta-D-Glucosyl-2-hydroxycinnamate in the extracellular space. rxn03203, no gene assigned.
- p-Coumaryl alcohol <-> p-Hydroxyphenyl lignin in the extracellular space. Donor:hydrogen-peroxide oxidoreductase, no gene assigned.
- p-Coumaryl alcohol <-> Caffeyl alcohol in the extracellular space. rxn04434, no gene assigned.
- H+ + NADPH + Caffeyl aldehyde <-> NADP+ + Caffeyl alcohol in the extracellular space. cinnamyl-alcohol:NADP+ oxidoreductase, no gene assigned.
- amet + Caffeyl alcohol <-> S-Adenosyl-L-homocysteine + Coniferol in the extracellular space. S-adenosyl-L-methionine:3,4-dihydroxy-trans-cinnamate, no gene assigned.
- NADP+ + Coniferol <-> H+ + NADPH + Ferulaldehyde in the extracellular space. coniferyl alcohol:NADP+ oxidoreductase, no gene assigned.
- H2O + NAD+ + Ferulaldehyde <-> H+ + NADH + Ferulate in the extracellular space. Coniferyl aldehyde:NAD oxidoreductase, no gene assigned.
- Ferulate <-> Scopoletin in the extracellular space. rxn02556, no gene assigned.
- H2O + NADP+ + Ferulaldehyde <-> H+ + NADPH + Ferulate in the extracellular space. Coniferyl aldehyde:NADP oxidoreductase, no gene assigned.
- H+ + O2 + NADPH + Ferulate <-> H2O + NADP+ + 5-Hydroxyferulate in the extracellular space. rxn02554, no gene assigned.
- ATP C10H12N5O13P3 + CoA + 5-Hydroxyferulate <-> AMP C10H12N5O7P + Diphosphate + 5-Hydroxyferuloyl-CoA in the extracellular space. 4-coumarate:CoA ligase (AMP-forming), no gene assigned.
- H+ + O2 + NADPH + Ferulaldehyde <-> H2O + NADP+ + 5-Hydroxyconiferaldehyde in the extracellular space. rxn04426, no gene assigned.
- amet + 5-Hydroxyconiferaldehyde <-> S-Adenosyl-L-homocysteine + Sinapaldehyde in the extracellular space. S-adenosyl-L-methionine:3,4-dihydroxy-trans-cinnamate, no gene assigned.
- NADP+ + Sinapyl alcohol <-> H+ + NADPH + Sinapaldehyde in the extracellular space. Sinapyl alcohol:NADP+ oxidoreductase, no gene assigned.
- H2O + NAD+ + Sinapaldehyde <-> H+ + NADH + Sinapate in the extracellular space. sinapoyl aldehyde:NAD oxidoreductase, no gene assigned.
- H2O + Sinapine <-> chol + Sinapate in the extracellular space. Sinapoylcholine sinapohydrolase, no gene assigned.
- H2O + NADP+ + Sinapaldehyde <-> H+ + NADPH + Sinapate in the extracellular space. sinapoyl aldehyde:NADP oxidoreductase, no gene assigned.
- amet + Caffeyl aldehyde <-> S-Adenosyl-L-homocysteine + Ferulaldehyde in the extracellular space. caffeic aldehyde:3,4-dihydroxy-trans-cinnamate 3-O-methyltransferase, no gene assigned.
- amet + Isoeugenol <-> S-Adenosyl-L-homocysteine + Isomethyleugenol in the extracellular space. S-adenosyl-L-methionine:isoeugenol O-methyltransferase, no gene assigned.
- Coniferol <-> Guaiacyl lignin in the extracellular space. Donor:hydrogen-peroxide oxidoreductase, no gene assigned.
- H+ + NADPH + p-Coumaraldehyde <-> NADP+ + p-Coumaryl alcohol in the extracellular space. 4-Coumaryl alcohol:NADP+ oxidoreductase, no gene assigned.
- Sinapyl alcohol <-> Syringyl lignin in the extracellular space. Donor:hydrogen-peroxide oxidoreductase, no gene assigned.
- 5-Hydroxyconiferyl alcohol <-> 5-Hydroxy-guaiacyl lignin in the extracellular space. donor:hydrogen-peroxide oxidoreductase, no gene assigned.
- ATP C10H12N5O13P3 + CoA + Trans-Cinnamate <-> AMP C10H12N5O7P + Diphosphate + Cinnamoyl-CoA in the extracellular space. trans-Cinnamate:CoA ligase (AMP-forming), no gene assigned.
- CoA + NADP+ + Cinnamaldehyde <-> H+ + NADPH + Cinnamoyl-CoA in the extracellular space. cinnamaldehyde:NADP+ oxidoreductase (CoA-cinnamoylating), no gene assigned.
- 4-Coumarate <-> CO2 + 4-Vinylphenol in the extracellular space. phenylacrylic acid decarboxylase, no gene assigned.
- p-Coumaraldehyde <-> Caffeyl aldehyde in the extracellular space. rxn04433, no gene assigned.
- 4-Coumarate <-> Caffeate in the extracellular space. p-coumarate 3-hydroxylase, no gene assigned.
- O2 + Caffeate <-> 3-(2-Carboxyethenyl)-cis,cis-muconate in the extracellular space. 3,4-Dihydroxy-trans-cinnamate:oxygen 3,4-oxidoreductase, no gene assigned.
- Caffeate <-> CO2 + 3,4-Dihydroxystyrene in the extracellular space. rxn02415, no gene assigned.
- CoA + NADP+ + p-Coumaraldehyde <-> H+ + NADPH + P coumaroyl CoA C30H38N7O18P3S1 in the periplasm. 4-Hydroxycinnamyl aldehyde:NADP+ oxidoreductase (CoA-cinnamoylating), no gene assigned.
- skm + P coumaroyl CoA C30H38N7O18P3S1 <-> CoA + 4-Coumaroylshikimate in the periplasm. 4-Coumaroyl-CoA:shikimate O-(hydroxycinnamoyl)transferase, no gene assigned.
- H+ + O2 + NADPH + 4-Coumaroylshikimate <-> H2O + NADP+ + 5-O-Caffeoylshikimic acid in the periplasm. trans-5-O-(4-coumaroyl)-D-shikimate,NADPH:oxygen oxidoreductase, no gene assigned.
- CoA + 5-O-Caffeoylshikimic acid <-> skm + Caffeoyl-CoA in the periplasm. 5-O-caffeoylshikimic acid:shikimate hydroxycinnamoyltransferase, no gene assigned.
- CoA + NADP+ + Caffeyl aldehyde <-> H+ + NADPH + Caffeoyl-CoA in the periplasm. 3,4-Dihydroxyphenylacetaldehyde:NADP+ oxidoreductase, no gene assigned.
- ATP C10H12N5O13P3 + CoA + Caffeate <-> AMP C10H12N5O7P + Diphosphate + Caffeoyl-CoA in the periplasm. 3,4-Dihydroxy-trans-cinnamate:CoA ligase (AMP-forming), no gene assigned.
- quin + Caffeoyl-CoA <-> CoA + Chlorogenate in the periplasm. Caffeoyl-CoA:quinate O-(hydroxycinnamoyl)transferase, no gene assigned.
- H+ + O2 + NADPH + p-Coumaroyl quinic acid <-> H2O + NADP+ + Chlorogenate in the periplasm. trans-5-O-(4-coumaroyl)-D-quinate,NADPH:oxygen oxidoreductase, no gene assigned.
- P coumaroyl CoA C30H38N7O18P3S1 + quin <-> CoA + p-Coumaroyl quinic acid in the periplasm. p-coumaroyl-CoA:quinate hydroxycinnamoyltransferase, no gene assigned.
- H+ + O2 + NADPH + Cinnamoyl-CoA <-> H2O + NADP+ + P coumaroyl CoA C30H38N7O18P3S1 in the periplasm. trans-cinnamate,NADPH:oxygen oxidoreductase (4-hydroxylating), no gene assigned.
- 3 P coumaroyl CoA C30H38N7O18P3S1 + spmd <-> 3 CoA + N1,N5,N10-Tricoumaroyl spermidine in the periplasm. R08983, no gene assigned.
- N1,N5,N10-Tricoumaroyl spermidine <-> N1,N5,N10-Tricaffeoyl spermidine in the periplasm. R08984, no gene assigned.
- N1,N5,N10-Tricaffeoyl spermidine <-> N1,N5,N10-Triferuloyl spermidine in the periplasm. R08985, no gene assigned.
- N1,N5,N10-Triferuloyl spermidine <-> N1,N5,N10-Tri-(hydroxyferuloyl)-spermidine in the periplasm. R08986, no gene assigned.
- amet + N1,N5,N10-Tri-(hydroxyferuloyl)-spermidine <-> S-Adenosyl-L-homocysteine + N1,N5-Tri-di(hydroxyferuloyl)-N10-sinapoyl-spermidine in the periplasm. R08987, no gene assigned.
- amet + 5-Hydroxyferulate <-> S-Adenosyl-L-homocysteine + Sinapate in the periplasm. S-Adenosyl-L-methionine:3,4-dihydroxy-trans-cinnamate, no gene assigned.
- ATP C10H12N5O13P3 + CoA + Sinapate <-> AMP C10H12N5O7P + Diphosphate + Sinapoyl-CoA in the periplasm. Sinapate:CoA ligase (AMP-forming), no gene assigned.
- CoA + NADP+ + Sinapaldehyde <-> H+ + NADPH + Sinapoyl-CoA in the periplasm. 2-Aminomuconate aminohydrolase, no gene assigned.
- amet + 5-Hydroxyferuloyl-CoA <-> S-Adenosyl-L-homocysteine + Sinapoyl-CoA in the periplasm. S-adenosyl-L-methionine:caffeoyl-CoA 3-O-methyltransferase, no gene assigned.
- amet + Caffeate <-> S-Adenosyl-L-homocysteine + Ferulate in the periplasm. S-Adenosyl-L-methionine:3,4-dihydroxy-trans-cinnamate, no gene assigned.
- ATP C10H12N5O13P3 + CoA + Ferulate <-> AMP C10H12N5O7P + Diphosphate + Feruloyl-CoA in the periplasm. Ferulate:CoA ligase (AMP-forming), no gene assigned.
- CoA + NADP+ + Ferulaldehyde <-> H+ + NADPH + Feruloyl-CoA in the periplasm. Coniferyl aldehyde:NADP+ oxidoreductase (CoA-cinnamoylating), no gene assigned.
- Feruloyl-CoA <-> 5-Hydroxyferuloyl-CoA in the periplasm. rxn04438, no gene assigned.
- H+ + NADPH + 5-Hydroxyferuloyl-CoA <-> CoA + NADP+ + 5-Hydroxyconiferaldehyde in the periplasm. cinnamaldehyde:NADP+ oxidoreductase (CoA-cinnamoylating), no gene assigned.
- H+ + NADPH + 5-Hydroxyconiferaldehyde <-> NADP+ + 5-Hydroxyconiferyl alcohol in the periplasm. cinnamyl-alcohol:NADP+ oxidoreductase, no gene assigned.
- H+ + O2 + NADPH + Coniferol <-> H2O + NADP+ + 5-Hydroxyconiferyl alcohol in the periplasm. rxn04427, no gene assigned.
- amet + 5-Hydroxyconiferyl alcohol <-> S-Adenosyl-L-homocysteine + Sinapyl alcohol in the periplasm. S-adenosyl-L-methionine:3,4-dihydroxy-trans-cinnamate, no gene assigned.
- H2O + Syringin <-> D-Glucose + Sinapyl alcohol in the periplasm. Syringin beta-D-glucosidase, no gene assigned.
- H2O + Coniferin <-> D-Glucose + Coniferol in the periplasm. Coniferin beta-D-glucosidase, no gene assigned.
- D-Glucose + Sinapine <-> chol + 1-O-Sinapoyl-beta-D-glucose in the periplasm. 1-O-(4-Hydroxy-3,5-dimethoxycinnamoyl)-beta-D-glucose:choline, no gene assigned.
- udpg + Sinapate <-> 1-O-Sinapoyl-beta-D-glucose + UDP C9H11N2O12P2 in the periplasm. UDPglucose:sinapate D-glucosyltransferase, no gene assigned.
- mal-L + 1-O-Sinapoyl-beta-D-glucose <-> D-Glucose + Sinapoyl malate in the periplasm. 1-O-Sinapoyl-beta-D-glucose:(S)-malate O-sinapoyltransferase, no gene assigned.
- H2O + p-Coumaryl alcohol 4-O-glucoside <-> D-Glucose + p-Coumaryl alcohol in the periplasm. 4-Hydroxycinnamyl alcohol 4-D-glucoside beta-D-glucosidase, no gene assigned.
- H2O + Cis-beta-D-Glucosyl-2-hydroxycinnamate <-> D-Glucose + Cis-2-Hydroxy cinnamate in the periplasm. beta-D-Glucosyl-2-coumarinate glucohydrolase, no gene assigned.
- Cis-2-Hydroxy cinnamate <-> H2O + Coumarin; 2H-1-Benzopyran-2-one in the periplasm. rxn03403, no gene assigned.
- udpg + p-Coumaryl alcohol <-> UDP C9H11N2O12P2 + p-Coumaryl alcohol 4-O-glucoside in the periplasm. UDPglucose:coniferyl-alcohol 4'-beta-D-glucosyltransferase, no gene assigned.
- udpg + Coniferol <-> UDP C9H11N2O12P2 + Coniferin in the periplasm. UDPglucose:coniferyl-alcohol 4'-beta-D-glucosyltransferase, no gene assigned.
- udpg + Scopoletin <-> UDP C9H11N2O12P2 + Scopolin in the periplasm. UDPglucose:scopoletin O-beta-D-glucosyltransferase, no gene assigned.
- udpg + Sinapyl alcohol <-> UDP C9H11N2O12P2 + Syringin in the periplasm. UDPglucose:coniferyl-alcohol 4'-beta-D-glucosyltransferase, no gene assigned.
- udpg + trans-2-Hydroxycinnamate <-> UDP C9H11N2O12P2 + beta-D-Glucosyl-2-coumarate in the periplasm. UDPglucose:trans-2-hydroxycinnamate O-beta-D-glucosyltransferase, no gene assigned.
- beta-D-Glucosyl-2-coumarate <-> Cis-beta-D-Glucosyl-2-hydroxycinnamate in the periplasm. rxn03203, no gene assigned.
- p-Coumaryl alcohol <-> p-Hydroxyphenyl lignin in the periplasm. Donor:hydrogen-peroxide oxidoreductase, no gene assigned.
- p-Coumaryl alcohol <-> Caffeyl alcohol in the periplasm. rxn04434, no gene assigned.
- H+ + NADPH + Caffeyl aldehyde <-> NADP+ + Caffeyl alcohol in the periplasm. cinnamyl-alcohol:NADP+ oxidoreductase, no gene assigned.
- amet + Caffeyl alcohol <-> S-Adenosyl-L-homocysteine + Coniferol in the periplasm. S-adenosyl-L-methionine:3,4-dihydroxy-trans-cinnamate, no gene assigned.
- NADP+ + Coniferol <-> H+ + NADPH + Ferulaldehyde in the periplasm. coniferyl alcohol:NADP+ oxidoreductase, no gene assigned.
- H2O + NAD+ + Ferulaldehyde <-> H+ + NADH + Ferulate in the periplasm. Coniferyl aldehyde:NAD oxidoreductase, no gene assigned.
- Ferulate <-> Scopoletin in the periplasm. rxn02556, no gene assigned.
- H2O + NADP+ + Ferulaldehyde <-> H+ + NADPH + Ferulate in the periplasm. Coniferyl aldehyde:NADP oxidoreductase, no gene assigned.
- H+ + O2 + NADPH + Ferulate <-> H2O + NADP+ + 5-Hydroxyferulate in the periplasm. rxn02554, no gene assigned.
- ATP C10H12N5O13P3 + CoA + 5-Hydroxyferulate <-> AMP C10H12N5O7P + Diphosphate + 5-Hydroxyferuloyl-CoA in the periplasm. 4-coumarate:CoA ligase (AMP-forming), no gene assigned.
- H+ + O2 + NADPH + Ferulaldehyde <-> H2O + NADP+ + 5-Hydroxyconiferaldehyde in the periplasm. rxn04426, no gene assigned.
- amet + 5-Hydroxyconiferaldehyde <-> S-Adenosyl-L-homocysteine + Sinapaldehyde in the periplasm. S-adenosyl-L-methionine:3,4-dihydroxy-trans-cinnamate, no gene assigned.
- NADP+ + Sinapyl alcohol <-> H+ + NADPH + Sinapaldehyde in the periplasm. Sinapyl alcohol:NADP+ oxidoreductase, no gene assigned.
- H2O + NAD+ + Sinapaldehyde <-> H+ + NADH + Sinapate in the periplasm. sinapoyl aldehyde:NAD oxidoreductase, no gene assigned.
- H2O + Sinapine <-> chol + Sinapate in the periplasm. Sinapoylcholine sinapohydrolase, no gene assigned.
- H2O + NADP+ + Sinapaldehyde <-> H+ + NADPH + Sinapate in the periplasm. sinapoyl aldehyde:NADP oxidoreductase, no gene assigned.
- amet + Caffeyl aldehyde <-> S-Adenosyl-L-homocysteine + Ferulaldehyde in the periplasm. caffeic aldehyde:3,4-dihydroxy-trans-cinnamate 3-O-methyltransferase, no gene assigned.
- amet + Isoeugenol <-> S-Adenosyl-L-homocysteine + Isomethyleugenol in the periplasm. S-adenosyl-L-methionine:isoeugenol O-methyltransferase, no gene assigned.
- Coniferol <-> Guaiacyl lignin in the periplasm. Donor:hydrogen-peroxide oxidoreductase, no gene assigned.
- H+ + NADPH + p-Coumaraldehyde <-> NADP+ + p-Coumaryl alcohol in the periplasm. 4-Coumaryl alcohol:NADP+ oxidoreductase, no gene assigned.
- Sinapyl alcohol <-> Syringyl lignin in the periplasm. Donor:hydrogen-peroxide oxidoreductase, no gene assigned.
- 5-Hydroxyconiferyl alcohol <-> 5-Hydroxy-guaiacyl lignin in the periplasm. donor:hydrogen-peroxide oxidoreductase, no gene assigned.
- ATP C10H12N5O13P3 + CoA + Trans-Cinnamate <-> AMP C10H12N5O7P + Diphosphate + Cinnamoyl-CoA in the periplasm. trans-Cinnamate:CoA ligase (AMP-forming), no gene assigned.
- CoA + NADP+ + Cinnamaldehyde <-> H+ + NADPH + Cinnamoyl-CoA in the periplasm. cinnamaldehyde:NADP+ oxidoreductase (CoA-cinnamoylating), no gene assigned.
- 4-Coumarate <-> CO2 + 4-Vinylphenol in the periplasm. phenylacrylic acid decarboxylase, no gene assigned.
- p-Coumaraldehyde <-> Caffeyl aldehyde in the periplasm. rxn04433, no gene assigned.
- 4-Coumarate <-> Caffeate in the periplasm. p-coumarate 3-hydroxylase, no gene assigned.
- O2 + Caffeate <-> 3-(2-Carboxyethenyl)-cis,cis-muconate in the periplasm. 3,4-Dihydroxy-trans-cinnamate:oxygen 3,4-oxidoreductase, no gene assigned.
- Caffeate <-> CO2 + 3,4-Dihydroxystyrene in the periplasm. rxn02415, no gene assigned.

Subsystem: Phenylpropanoid biosynthesis